1241616.6 (emmamglass/PATHGENN): Folate biosynthesis
Organism: Staphylococcus aureus subsp. aureus DSM 20231
17 reactions and 15 genes.
The model file names no subsystems; reactions are grouped by the subsystem or pathway that their identifiers have in BiGG, VMH, KEGG or MetaCyc, so a group may be only a fragment of its pathway.
The model names genes by KEGG entries, such as gsa:FOC50_08435. These are probably homologs, not this organism's own genes.

1. Gtp 8,9-Hydrolase, EC 3.5.4.16
   H2O + GTP => Formamidopyrimidine nucleoside triphosphate + H+  (cytosol)
   Genes: gsa:FOC50_08435 or sam:MW0521

2. Formamidopyrimidine Nucleoside Triphosphate Amidohydrolase, EC 3.5.4.16
   H2O + Formamidopyrimidine nucleoside triphosphate <=> Formate + 2,5-Diaminopyrimidine nucleoside triphosphate + H+  (cytosol)
   Genes: gsa:FOC50_08435 or sam:MW0521

3. 2,5-Diaminopyrimidine Nucleoside Triphosphate Mutase, EC 3.5.4.16
   2,5-Diaminopyrimidine nucleoside triphosphate <=> 2,5-Diamino-6-(5'-triphosphoryl-3',4'-trihydroxy-2'-oxopentyl)- amino-4-oxopyrimidine  (cytosol)
   Genes: gsa:FOC50_08435 or sam:MW0521

4. 2-Amino-4-Hydroxy-6-(Erythro-1,2,3-Trihydroxypropyl) Dihydropteridine Triphosphate Hydrolase, EC 3.5.4.16
   2,5-Diamino-6-(5'-triphosphoryl-3',4'-trihydroxy-2'-oxopentyl)- amino-4-oxopyrimidine => 7,8-Dihydroneopterin 3'-triphosphate + H2O  (cytosol)
   Genes: gsa:FOC50_08435 or sam:MW0521

5. Dihydroneopterin triphosphate pyrophosphatase, EC 3.6.1.-, 3.6.1.67
   H2O + 7,8-Dihydroneopterin 3'-triphosphate => Dihydroneopterin phosphate + PPi + H+  (cytosol)
   Genes: hpaz:K756_02040

6. 2-Amino-4-Hydroxy-6-(Erythro-1,2,3-Trihydroxypropyl) Dihydropteridine Triphosphate Phosphohydrolase (Alkaline Optimum), EC 3.1.3.1
   3 H2O + 7,8-Dihydroneopterin 3'-triphosphate => Dihydroneopterin + 3 Phosphate + 2 H+  (cytosol)
   Genes: sac:SACOL2648 or llm:llmg_1854

7. Dihydroneopterin Aldolase, EC 4.1.2.25
   Dihydroneopterin <=> Glycolaldehyde + 6-hydroxymethyl dihydropterin  (cytosol)
   Genes: sau:SA0473

8. 2-Amino-4-hydroxy-6-hydroxymethyl-7,8-dihydropteridine:4-, EC 2.5.1.15
   6-hydroxymethyl dihydropterin + ABEE <=> H2O + Dihydropteroate  (cytosol)
   Genes: sam:MW0469

9. 7,8-dihydrofolate synthetase, EC 6.3.2.12, 6.3.2.17
   ATP + L-Glutamate + Dihydropteroate => ADP + Phosphate + H+ + Dihydrofolate  (cytosol)
   Genes: sau:SA1487

10. 2-amino-4-hydroxy-6-hydroxymethyldihydropteridine diphosphokinase, EC 2.7.6.3
   ATP + 6-hydroxymethyl dihydropterin <=> AMP + 2 H+ + 2-Amino-4-hydroxy-6-hydroxymethyl-7-8-dihydropteridinediphosphate  (cytosol)
   Genes: sam:MW0471

11. (2-amino-4-hydroxy-7,8-dihydropteridin-6-yl)methyl-diphosphate:4-aminobenzoate 2-amino-4-hydroxydihydropteridine-6-methenyltransferase, EC 2.5.1.15
   ABEE + 2-Amino-4-hydroxy-6-hydroxymethyl-7-8-dihydropteridinediphosphate => Dihydropteroate + PPi  (cytosol)
   Genes: sam:MW0469

12. 2-Amino-4-Hydroxy-6-(Erythro-1,2,3-Trihydroxypropyl) Dihydropteridine Triphosphate Lyase, EC 4.2.3.12
   7,8-Dihydroneopterin 3'-triphosphate <=> Triphosphate + 6-Pyruvoyltetrahydropterin  (cytosol)
   Genes: sau:SA0666

13. 7,8-Dihydroneopterin 3'-Triphosphate Acetaldehyde-Lyase (6-Carboxy-5,6,7,8-Tetrahydropterin And Triphosphate-Forming), EC 4.1.2.50
   H2O + 7,8-Dihydroneopterin 3'-triphosphate <=> 2-amino-4-oxo-3,4,5,6,7,8-hexahydropteridine-6-carboxylate + H+ + Acetaldehyde + Triphosphate  (cytosol)
   Genes: sau:SA0666

14. Aminodeoxychorismate Synthase, EC 2.6.1.85
   L-Glutamine + Chorismate <=> ADC + L-Glutamate  (cytosol)
   Genes: saa:SAUSA300_0699 or sau:SA0668

15. Aminodeoxychorismate Lyase, EC 4.1.3.38
   ADC => Pyruvate + H+ + ABEE  (cytosol)
   Genes: sau:SA0670

16. Molybdenum Cofactor Biosynthesis Protein 1, EC 4.1.99.18
   H2O + GTP => 8-amino-2,12,12-trihydroxy-4,4a,5a,6,9,10,11,11a,12,12a-decahydro-[1,3,2]dioxaphosphinino[4',5':5,6]pyrano[3,2-g]pteridine 2-oxide + PPi + H+  (cytosol)
   Genes: sau:SA2063

17. 7-carboxy-7-carbaguanine:ammonia ligase (ADP-forming), EC 6.3.4.20
   2-amino-4-oxo-4,7-dihydro-3H-pyrrolo[2,3-d]pyrimidine-5-carboxylate + ATP + NH3 => 7-Cyano-7-deazaguanine + H2O + ADP + Phosphate + H+  (cytosol)
   Genes: sau:SA0667